# Biosynthesis of cofactors - Vibrio gigantis (part 2 of 2)
KEGG pathway vgi01240
Organism: Vibrio gigantis (Prokaryotes > Bacteria > other Gammaproteobacteria > Vibrio)
Genes are placed on KEGG's reference pathway by orthology. The organism may not use every step.
Only part of this genome's gene assignments is listed here.

## NAD biosynthesis, aspartate => quinolinate => NAD (module M00115, complete in this genome)
2. Iminoaspartate => Quinolinate. Quinolinate + 2 H2O + Orthophosphate <=> Iminoaspartate + Glycerone phosphate (R04292, EC 2.5.1.72). Catalysed by quinolinate synthase: nadA (MID13_10005).
3. Quinolinate => Nicotinate D-ribonucleotide. Nicotinate D-ribonucleotide + Diphosphate + CO2 <=> Quinolinate + 5-Phospho-alpha-D-ribose 1-diphosphate (R03348, EC 2.4.2.19). Catalysed by nicotinate-nucleotide pyrophosphorylase (carboxylating): nadC (MID13_12825).
4. Nicotinate D-ribonucleotide => Deamino-NAD+. ATP + Nicotinate D-ribonucleotide <=> Diphosphate + Deamino-NAD+ (R03005, EC 2.7.7.18). Catalysed by nicotinate-nucleotide adenylyltransferase: MID13_17225.
5. Deamino-NAD+ => NAD+. ATP + Deamino-NAD+ + Ammonia <=> AMP + Diphosphate + NAD+ (R00189, EC 6.3.1.5). Catalysed by NAD+ synthase: nadE (MID13_17220).

## Coenzyme A biosynthesis, pantothenate => CoA (module M00120, complete in this genome)
1. Pantothenate => D-4'-Phosphopantothenate. ATP + Pantothenate <=> ADP + D-4'-Phosphopantothenate (R03018, EC 2.7.1.33). Catalysed by type I pantothenate kinase: coaA (MID13_14735).
2. D-4'-Phosphopantothenate => (R)-4'-Phosphopantothenoyl-L-cysteine. CTP + D-4'-Phosphopantothenate + L-Cysteine <=> CMP + Diphosphate + (R)-4'-Phosphopantothenoyl-L-cysteine (R04231, EC 6.3.2.5). Catalysed by phosphopantothenoylcysteine decarboxylase / phosphopantothenate---cysteine ligase: coaBC (MID13_00810).
3. (R)-4'-Phosphopantothenoyl-L-cysteine => Pantetheine 4'-phosphate. (R)-4'-Phosphopantothenoyl-L-cysteine <=> Pantetheine 4'-phosphate + CO2 (R03269, EC 4.1.1.36). Catalysed by phosphopantothenoylcysteine decarboxylase / phosphopantothenate---cysteine ligase: coaBC.
4. Pantetheine 4'-phosphate => Dephospho-CoA. ATP + Pantetheine 4'-phosphate <=> Diphosphate + Dephospho-CoA (R03035, EC 2.7.7.3). Catalysed by pantetheine-phosphate adenylyltransferase: coaD (MID13_00845).
5. Dephospho-CoA => CoA. ATP + Dephospho-CoA <=> ADP + CoA (R00130, EC 2.7.1.24). Catalysed by dephospho-CoA kinase: coaE (MID13_12850).

## Biotin biosynthesis, pimeloyl-ACP/CoA => biotin (module M00123, complete in this genome)
1. Pimeloyl-[acyl-carrier protein] => 8-Amino-7-oxononanoate. Pimeloyl-[acyl-carrier protein] + L-Alanine <=> 8-Amino-7-oxononanoate + Acyl-carrier protein + CO2 (R10124, EC 2.3.1.47). Catalysed by 8-amino-7-oxononanoate synthase: bioF (MID13_05330).
2. New starting compound: Pimeloyl-CoA => 8-Amino-7-oxononanoate. Pimeloyl-CoA + L-Alanine <=> 8-Amino-7-oxononanoate + CoA + CO2 (R03210, EC 2.3.1.47). Catalysed by 8-amino-7-oxononanoate synthase: bioF.
3. 8-Amino-7-oxononanoate => 7,8-Diaminononanoate. S-Adenosyl-L-methionine + 8-Amino-7-oxononanoate <=> S-Adenosyl-4-methylthio-2-oxobutanoate + 7,8-Diaminononanoate (R03231, EC 2.6.1.62). Catalysed by adenosylmethionine---8-amino-7-oxononanoate aminotransferase: bioA (MID13_05320).
4. 7,8-Diaminononanoate => Dethiobiotin. ATP + 7,8-Diaminononanoate + CO2 <=> ADP + Orthophosphate + Dethiobiotin (R03182, EC 6.3.3.3). Catalysed by dethiobiotin synthetase: bioD (MID13_05340).
5. Dethiobiotin => Biotin. Dethiobiotin + Sulfur donor + 2 S-Adenosyl-L-methionine + 2 e- + 2 H+ <=> Biotin + 2 L-Methionine + 2 5'-Deoxyadenosine (R01078, EC 2.8.1.6). Catalysed by biotin synthase: bioB (MID13_05325).

## Molybdenum cofactor biosynthesis, GTP => molybdenum cofactor (module M00880, complete in this genome)
1. GTP => (8S)-3',8-Cyclo-7,8-dihydroguanosine 5'-triphosphate. GTP + S-Adenosyl-L-methionine + Reduced acceptor <=> (8S)-3',8-Cyclo-7,8-dihydroguanosine 5'-triphosphate + 5'-Deoxyadenosine + L-Methionine + Acceptor (R09394, EC 4.1.99.22). Catalysed by GTP 3',8-cyclase: moaA (MID13_10675).
2. (8S)-3',8-Cyclo-7,8-dihydroguanosine 5'-triphosphate => Precursor Z. (8S)-3',8-Cyclo-7,8-dihydroguanosine 5'-triphosphate + H2O <=> Precursor Z + Diphosphate (R11372, EC 4.6.1.17). Catalysed by cyclic pyranopterin monophosphate synthase: moaC (MID13_10665).
3. Precursor Z => Molybdopterin. Precursor Z + 2 Thiocarboxy-[sulfur-carrier protein] <=> Molybdopterin + 2 Sulfur-carrier protein (R09395, EC 2.8.1.12). Catalysed by molybdopterin synthase catalytic subunit: moaE (MID13_10655).
4. Molybdopterin => Adenylated molybdopterin. ATP + Molybdopterin <=> Diphosphate + Adenylated molybdopterin (R09726, EC 2.7.7.75). Catalysed by molybdopterin adenylyltransferase: moaB (MID13_10670).
5. Adenylated molybdopterin => Molybdoenzyme molybdenum cofactor. Adenylated molybdopterin + Molybdate <=> Molybdoenzyme molybdenum cofactor + AMP + H2O (R09735, EC 2.10.1.1). Catalysed by molybdopterin molybdotransferase: MID13_08070, moeA (MID13_20760).

## Adenine ribonucleotide biosynthesis, IMP => ADP,ATP (module M00049, complete in this genome)
1. IMP => N6-(1,2-Dicarboxyethyl)-AMP. GTP + IMP + L-Aspartate <=> GDP + Orthophosphate + N6-(1,2-Dicarboxyethyl)-AMP (R01135, EC 6.3.4.4). Catalysed by adenylosuccinate synthase: MID13_01370, MID13_07245.
2. N6-(1,2-Dicarboxyethyl)-AMP => AMP. N6-(1,2-Dicarboxyethyl)-AMP <=> Fumarate + AMP (R01083, EC 4.3.2.2). Catalysed by adenylosuccinate lyase: purB (MID13_05355).
3. AMP => ADP. ATP + AMP <=> 2 ADP (R00127, EC 2.7.4.3). Catalysed by adenylate kinase: adk (MID13_11395).
4. ADP => ATP. ATP + NDP <=> ADP + Nucleoside triphosphate (R00331, EC 2.7.4.6). Catalysed by nucleoside-diphosphate kinase: ndk.

## Lipoic acid biosynthesis, plants and bacteria, octanoyl-ACP => dihydrolipoyl-E2/H (module M00881, complete in this genome)
1. Octanoyl-[acp] => [Lipoyl-carrier protein E2]-N6-octanoyl-L-lysine. Octanoyl-[acp] + Lipoyl-carrier protein E2 <=> [Lipoyl-carrier protein E2]-N6-octanoyl-L-lysine + Acyl-carrier protein (R12427, EC 2.3.1.181). Catalysed by lipoyl(octanoyl) transferase: lipB (MID13_03475).
2. [Lipoyl-carrier protein E2]-N6-octanoyl-L-lysine => Enzyme N6-(dihydrolipoyl)lysine. [Lipoyl-carrier protein E2]-N6-octanoyl-L-lysine + [Fe-S] cluster scaffold protein carrying a [4Fe-4S]2+ cluster + 2 S-Adenosyl-L-methionine + 2 Reduced [2Fe-2S] ferredoxin + 8 H+ <=> Enzyme N6-(dihydrolipoyl)lysine + [Fe-S] cluster scaffold protein + 2 Hydrogen sulfide + 4 Fe2+ + 2 L-Methionine + 2 5'-Deoxyadenosine + 2 Oxidized [2Fe-2S] ferredoxin (R12423, EC 2.8.1.8). Catalysed by lipoyl synthase: lipA (MID13_03470).
3. From the substrate of step 1: Octanoyl-[acp] => [Glycine cleavage system H]-N6-octanoyl-L-lysine. Octanoyl-[acp] + Glycine cleavage system H <=> [Glycine cleavage system H]-N6-octanoyl-L-lysine + Acyl-carrier protein (R12428, EC 2.3.1.181). Catalysed by lipoyl(octanoyl) transferase: lipB.
4. [Glycine cleavage system H]-N6-octanoyl-L-lysine => Dihydrolipoylprotein. [Glycine cleavage system H]-N6-octanoyl-L-lysine + [Fe-S] cluster scaffold protein carrying a [4Fe-4S]2+ cluster + 2 S-Adenosyl-L-methionine + 2 Reduced [2Fe-2S] ferredoxin + 8 H+ <=> Dihydrolipoylprotein + [Fe-S] cluster scaffold protein + 2 Hydrogen sulfide + 4 Fe2+ + 2 L-Methionine + 2 5'-Deoxyadenosine + 2 Oxidized [2Fe-2S] ferredoxin (R12424, EC 2.8.1.8). Catalysed by lipoyl synthase: lipA.

## Glutathione biosynthesis, glutamate => glutathione (module M00118, complete in this genome)
1. L-Glutamate => gamma-L-Glutamyl-L-cysteine. ATP + L-Glutamate + L-Cysteine <=> ADP + Orthophosphate + gamma-L-Glutamyl-L-cysteine (R00894, EC 6.3.2.2). Catalysed by glutamate---cysteine ligase: gshA (MID13_12910), gshA (MID13_16105).
2. gamma-L-Glutamyl-L-cysteine => Glutathione. ATP + gamma-L-Glutamyl-L-cysteine + Glycine <=> ADP + Orthophosphate + Glutathione (R00497, EC 6.3.2.3). Catalysed by glutathione synthase: gshB (MID13_13290), MID13_16120.

## Pimeloyl-ACP biosynthesis, BioC-BioH pathway, malonyl-ACP => pimeloyl-ACP (module M00572, partly present)
1. Malonyl-[acyl-carrier protein] => Malonyl-[acp] methyl ester. S-Adenosyl-L-methionine + Malonyl-[acyl-carrier protein] <=> S-Adenosyl-L-homocysteine + Malonyl-[acp] methyl ester (R09543, EC 2.1.1.197). Catalysed by malonyl-CoA O-methyltransferase: bioC (MID13_05335).
2. Malonyl-[acp] methyl ester => 3-Ketoglutaryl-[acp] methyl ester. Malonyl-[acp] methyl ester + Malonyl-[acyl-carrier protein] <=> 3-Ketoglutaryl-[acp] methyl ester + CO2 + Acyl-carrier protein (R10115, EC 2.3.1.179, 2.3.1.41). Catalysed by 3-oxoacyl-[acyl-carrier-protein] synthase I: MID13_03800, fabB (MID13_11070); 3-oxoacyl-[acyl-carrier-protein] synthase II: MID13_03785, fabF (MID13_10470).
3. 3-Ketoglutaryl-[acp] methyl ester => 3-Hydroxyglutaryl-[acp] methyl ester. 3-Ketoglutaryl-[acp] methyl ester + NADPH + H+ <=> 3-Hydroxyglutaryl-[acp] methyl ester + NADP+ (R10116, EC 1.1.1.100). Catalysed by 3-oxoacyl-[acyl-carrier protein] reductase: MID13_03790, fabG (MID13_10480).
4. 3-Hydroxyglutaryl-[acp] methyl ester => Enoylglutaryl-[acp] methyl ester. 3-Hydroxyglutaryl-[acp] methyl ester <=> Enoylglutaryl-[acp] methyl ester + H2O (R10117, EC 4.2.1.59). Catalysed by 3-hydroxyacyl-[acyl-carrier-protein] dehydratase: fabZ (MID13_11760).
5. Enoylglutaryl-[acp] methyl ester => Glutaryl-[acp] methyl ester. Reaction R10118.
6. Glutaryl-[acp] methyl ester => 3-Ketopimeloyl-[acp] methyl ester. Glutaryl-[acp] methyl ester + Malonyl-[acyl-carrier protein] <=> 3-Ketopimeloyl-[acp] methyl ester + CO2 + Acyl-carrier protein (R10119, EC 2.3.1.179, 2.3.1.41). Catalysed by 3-oxoacyl-[acyl-carrier-protein] synthase I: MID13_03800, fabB; 3-oxoacyl-[acyl-carrier-protein] synthase II: MID13_03785, fabF.
7. 3-Ketopimeloyl-[acp] methyl ester => 3-Hydroxypimeloyl-[acp] methyl ester. 3-Ketopimeloyl-[acp] methyl ester + NADPH + H+ <=> 3-Hydroxypimeloyl-[acp] methyl ester + NADP+ (R10120, EC 1.1.1.100). Catalysed by 3-oxoacyl-[acyl-carrier protein] reductase: MID13_03790, fabG.
8. 3-Hydroxypimeloyl-[acp] methyl ester => Enoylpimeloyl-[acp] methyl ester. 3-Hydroxypimeloyl-[acp] methyl ester <=> Enoylpimeloyl-[acp] methyl ester + H2O (R10121, EC 4.2.1.59). Catalysed by 3-hydroxyacyl-[acyl-carrier-protein] dehydratase: fabZ.
9. Enoylpimeloyl-[acp] methyl ester => Pimeloyl-[acyl-carrier protein] methyl ester. Reaction R10122.
10. Pimeloyl-[acyl-carrier protein] methyl ester => Pimeloyl-[acyl-carrier protein]. Pimeloyl-[acyl-carrier protein] methyl ester + H2O <=> Pimeloyl-[acyl-carrier protein] + Methanol (R09725, EC 3.1.1.85). Catalysed by pimeloyl-[acyl-carrier protein] methyl ester esterase: bioH (MID13_00680).

## Ubiquinone biosynthesis, O2-independent, prokaryotes, chorismate (+ polyprenyl-PP) => ubiquinol (module M00989, partly present)
1. Chorismate <=> 4-Hydroxybenzoate. Reaction R01302 (MID13_14905), as in step 1 of module M00117.
2. 4-Hydroxybenzoate + all-trans-Polyprenyl diphosphate => 4-Hydroxy-3-polyprenylbenzoate. Reaction R05000 (ubiA), as in step 2 of module M00117.
3. 4-Hydroxy-3-polyprenylbenzoate => 2-Polyprenylphenol. Reaction R04985 (ubiD, MID13_13735), as in step 3 of module M00117.
4. 2-Polyprenylphenol => 2-Polyprenyl-6-hydroxyphenol. 2-Polyprenylphenol + Prephenate + Acceptor <=> 2-Polyprenyl-6-hydroxyphenol + Phenylpyruvate + CO2 + Reduced acceptor (R13439, EC 1.97.1.15). Catalysed by 2-(all-trans-polyprenyl)phenol 6-hydroxylase (prephenate) UbiU: MID13_12470; 2-(all-trans-polyprenyl)phenol 6-hydroxylase (prephenate) UbiV: MID13_12475.
5. 2-Polyprenyl-6-hydroxyphenol => 2-Polyprenyl-6-methoxyphenol. Reaction R08769 (ubiG), as in step 5 of module M00117.
6. 2-Polyprenyl-6-methoxyphenol => 2-Methoxy-6-all-trans-polyprenyl-1,4-benzoquinol. 2-Polyprenyl-6-methoxyphenol + Prephenate + Acceptor <=> 2-Methoxy-6-all-trans-polyprenyl-1,4-benzoquinol + Phenylpyruvate + CO2 + Reduced acceptor (R13440, EC 1.97.1.15). Catalysed by 2-(all-trans-polyprenyl)phenol 6-hydroxylase (prephenate) UbiU: MID13_12470; 2-(all-trans-polyprenyl)phenol 6-hydroxylase (prephenate) UbiV: MID13_12475.
7. 2-Methoxy-6-all-trans-polyprenyl-1,4-benzoquinol => 5-Methoxy-2-methyl-3-(all-trans-polyprenyl)benzene-1,4-diol. Reaction R09737 (ubiE), as in step 7 of module M00117.
8. 5-Methoxy-2-methyl-3-(all-trans-polyprenyl)benzene-1,4-diol => 3-Demethylubiquinol. 5-Methoxy-2-methyl-3-(all-trans-polyprenyl)benzene-1,4-diol + Prephenate + Acceptor <=> 3-Demethylubiquinol + Phenylpyruvate + CO2 + Reduced acceptor (R13441, EC 1.97.1.15). Catalysed by 2-(all-trans-polyprenyl)phenol 6-hydroxylase (prephenate) UbiU: MID13_12470; 2-(all-trans-polyprenyl)phenol 6-hydroxylase (prephenate) UbiV: MID13_12475.
9. 3-Demethylubiquinol => Ubiquinol. Reaction R12657 (ubiG), as in step 9 of module M00117.

## Siroheme biosynthesis, glutamyl-tRNA => siroheme (module M00846, partly present)
1. L-Glutamyl-tRNA(Glu) => (S)-4-Amino-5-oxopentanoate. Reaction R04109 (hemA), as in step 2 of module M00121.
2. (S)-4-Amino-5-oxopentanoate => 5-Aminolevulinate. Reaction R02272 (hemL), as in step 3 of module M00121.
3. 5-Aminolevulinate => Porphobilinogen. Reaction R00036 (hemB), as in step 4 of module M00121.
4. Porphobilinogen => Hydroxymethylbilane. Reaction R00084 (hemC), as in step 5 of module M00121.
5. Hydroxymethylbilane => Uroporphyrinogen III. Reaction R03165 (MID13_15095), as in step 6 of module M00121.
6. Uroporphyrinogen III => Precorrin 2. 2 S-Adenosyl-L-methionine + Uroporphyrinogen III <=> 2 S-Adenosyl-L-homocysteine + Precorrin 2 (R03194, EC 2.1.1.107). Catalysed by uroporphyrin-III C-methyltransferase: cobA (MID13_19850); uroporphyrin-III C-methyltransferase: MID13_15100.
7. Precorrin 2 => Sirohydrochlorin. Precorrin 2 + NAD+ <=> Sirohydrochlorin + NADH + H+ (R03947, EC 1.3.1.76). Catalysed by precorrin-2 dehydrogenase: MID13_08500.
8. Sirohydrochlorin => Siroheme. Reaction R02864.

## Pantothenate biosynthesis, valine/L-aspartate => pantothenate (module M00119, partly present)
1. L-Valine <=> 3-Methyl-2-oxobutanoic acid. L-Valine + 2-Oxoglutarate <=> 3-Methyl-2-oxobutanoic acid + L-Glutamate (R01214, EC 2.6.1.42). Catalysed by branched-chain amino acid aminotransferase: MID13_15500.
2. 3-Methyl-2-oxobutanoic acid => 2-Dehydropantoate. 5,10-Methylenetetrahydrofolate + 3-Methyl-2-oxobutanoic acid + H2O <=> Tetrahydrofolate + 2-Dehydropantoate (R01226, EC 2.1.2.11). Catalysed by 3-methyl-2-oxobutanoate hydroxymethyltransferase: panB (MID13_12760).
3. 2-Dehydropantoate => (R)-Pantoate. (R)-Pantoate + NADP+ <=> 2-Dehydropantoate + NADPH + H+ (R02472, EC 1.1.1.169). Catalysed by 2-dehydropantoate 2-reductase: panE (MID13_03355).
4. New starting compound: L-Aspartate => beta-Alanine. Reaction R00489.
5. (R)-Pantoate + beta-Alanine => Pantothenate. ATP + (R)-Pantoate + beta-Alanine <=> AMP + Diphosphate + Pantothenate (R02473, EC 6.3.2.1). Catalysed by pantoate--beta-alanine ligase: panC (MID13_12765).

## C1-unit interconversion, prokaryotes (module M00140, partly present)
1. Tetrahydrofolate => 5,10-Methylenetetrahydrofolate. 5,10-Methylenetetrahydrofolate + Glycine + H2O <=> Tetrahydrofolate + L-Serine (R00945, EC 2.1.2.1). Catalysed by glycine hydroxymethyltransferase: MID13_11925, MID13_19130.
2. 5,10-Methylenetetrahydrofolate <=> 5,10-Methenyltetrahydrofolate. 5,10-Methylenetetrahydrofolate + NADP+ <=> 5,10-Methenyltetrahydrofolate + NADPH (R01220, EC 1.5.1.5). Catalysed by methylenetetrahydrofolate dehydrogenase (NADP+) / methenyltetrahydrofolate cyclohydrolase: folD (MID13_11110).
3. 5,10-Methenyltetrahydrofolate <=> 10-Formyltetrahydrofolate. 5,10-Methenyltetrahydrofolate + H2O <=> 10-Formyltetrahydrofolate + H+ (R01655, EC 3.5.4.9). Catalysed by methylenetetrahydrofolate dehydrogenase (NADP+) / methenyltetrahydrofolate cyclohydrolase: folD.
4. 10-Formyltetrahydrofolate => Tetrahydrofolate. Reaction R00943.

## Further reactions
  Hydrogenobyrinate a,c diamide => Cob(II)yrinate a,c diamide. Hydrogenobyrinate a,c diamide + Cobalt ion + ATP + H2O <=> Cob(II)yrinate a,c diamide + Orthophosphate + ADP + H+ (R05227, EC 6.6.1.2). Catalysed by cobaltochelatase CobS: MID13_17140; cobaltochelatase CobT: MID13_17135.
  Coproporphyrin III => Fe-coproporphyrin III. Fe-coproporphyrin III + 2 H+ <=> Coproporphyrin III + Fe2+ (R11329, EC 4.99.1.9). Catalysed by protoporphyrin/coproporphyrin ferrochelatase: hemH.
  D-Fructose 6-phosphate => D-Mannose 6-phosphate. D-Mannose 6-phosphate <=> D-Fructose 6-phosphate (R00772, EC 5.3.1.8). Catalysed by mannose-6-phosphate isomerase: manA (MID13_22455), manA (MID13_23115).
  D-Mannose 1-phosphate => GDP-mannose. GTP + D-Mannose 1-phosphate <=> Diphosphate + GDP-mannose (R00885, EC 2.7.7.13). Catalysed by mannose-1-phosphate guanylyltransferase: MID13_18940.
  D-Glucose 1-phosphate => UDP-glucose. UTP + D-Glucose 1-phosphate <=> Diphosphate + UDP-glucose (R00289, EC 2.7.7.9). Catalysed by UTP--glucose-1-phosphate uridylyltransferase: galU (MID13_01115), galU (MID13_01695); UTP---glucose-1-phosphate uridylyltransferase: MID13_18940.
  UDP-glucose => UDP-glucuronate. UDP-glucose + H2O + 2 NAD+ <=> UDP-glucuronate + 2 NADH + 2 H+ (R00286, EC 1.1.1.22). Catalysed by UDPglucose 6-dehydrogenase: MID13_00975, MID13_01100.
  Thiamin monophosphate => Thiamine. Thiamin monophosphate + H2O <=> Thiamine + Orthophosphate (R02135, EC 3.1.3.1). Catalysed by alkaline phosphatase: MID13_10965.
  3-Aminopropanal => beta-Alanine. 3-Aminopropanal + NAD+ + H2O <=> beta-Alanine + NADH + H+ (R00904, EC 1.2.1.3). Catalysed by aldehyde dehydrogenase (NAD+): MID13_22535.
  8-Amino-7-(carboxyamino)nonanoate => Dethiobiotin. 8-Amino-7-(carboxyamino)nonanoate + ATP <=> Dethiobiotin + ADP + Orthophosphate (R12934, EC 6.3.3.3). Catalysed by dethiobiotin synthetase: bioD.
  Chorismate => 4-Amino-4-deoxychorismate. Chorismate + L-Glutamine <=> 4-Amino-4-deoxychorismate + L-Glutamate (R01716, EC 2.6.1.85). Catalysed by para-aminobenzoate synthetase component II: MID13_14185; para-aminobenzoate synthetase component I: pabB (MID13_06235).
  4-Amino-4-deoxychorismate => 4-Aminobenzoate. 4-Amino-4-deoxychorismate <=> 4-Aminobenzoate + Pyruvate (R05553, EC 4.1.3.38). Catalysed by 4-amino-4-deoxychorismate lyase: pabC (MID13_10465).
  Phylloquinone => Phylloquinol. Phylloquinone + NADH + H+ <=> Phylloquinol + NAD+ (R03816, EC 1.6.5.2). Catalysed by NAD(P)H dehydrogenase (quinone): MID13_02400, wrbA (MID13_11630).
  Heme => Heme O. Heme + H2O + trans,trans-Farnesyl diphosphate <=> Heme O + Diphosphate (R07411, EC 2.5.1.141). Catalysed by heme o synthase: cyoE (MID13_04965), cyoE (MID13_21260).
  Heme O => Heme A. Heme O + H2O + 2 Acceptor <=> Heme A + 2 Reduced acceptor (R07412, EC 1.17.99.9). Catalysed by heme a synthase: MID13_21265.
  GTP => 7,8-Dihydroneopterin 3'-triphosphate. GTP + H2O <=> 7,8-Dihydroneopterin 3'-triphosphate + Formate (R00424, EC 3.5.4.16). Catalysed by GTP cyclohydrolase IA: folE.
  4-Methyl-5-(2-phosphooxyethyl)thiazole + 4-Amino-5-hydroxymethyl-2-methylpyrimidine diphosphate => Thiamin monophosphate. 4-Amino-5-hydroxymethyl-2-methylpyrimidine diphosphate + 4-Methyl-5-(2-phosphooxyethyl)thiazole <=> Diphosphate + Thiamin monophosphate (R03223, EC 2.5.1.3). Catalysed by thiamine-phosphate pyrophosphorylase: MID13_15300, thiE.
  Menaquinone => Menaquinol. Menaquinone + H+ + NADH <=> Menaquinol + NAD+ (R02964, EC 1.6.5.2). Catalysed by NAD(P)H dehydrogenase (quinone): MID13_02400, wrbA.
  NAD+ => NADP+. ATP + NAD+ <=> ADP + NADP+ (R00104, EC 2.7.1.23). Catalysed by NAD+ kinase: nadK (MID13_03175).
  Dihydrofolate <=> Folate. Dihydrofolate + NAD+ <=> Folate + NADH + H+ (R02235, EC 1.5.1.3). Catalysed by dihydrofolate reductase: folA.
  Folate => Tetrahydrofolate. Tetrahydrofolate + 2 NAD+ <=> Folate + 2 NADH + 2 H+ (R00937, EC 1.5.1.3). Catalysed by dihydrofolate reductase: folA.
  Tetrahydrofolate <=> THF-L-glutamate. ATP + Tetrahydrofolate + L-Glutamate <=> ADP + Orthophosphate + THF-L-glutamate (R00942, EC 6.3.2.17). Catalysed by dihydrofolate synthase / folylpolyglutamate synthase: folC.
  Folate => Tetrahydrofolate. Tetrahydrofolate + 2 NADP+ <=> Folate + 2 NADPH + 2 H+ (R00940, EC 1.5.1.3). Catalysed by dihydrofolate reductase: folA.
  Dihydrofolate <=> Folate. Dihydrofolate + NADP+ <=> Folate + NADPH + H+ (R02236, EC 1.5.1.3). Catalysed by dihydrofolate reductase: folA.
  Thiamine => 5-(2-Hydroxyethyl)-4-methylthiazole + 4-Amino-5-hydroxymethyl-2-methylpyrimidine. Thiamine + H2O <=> 4-Amino-5-hydroxymethyl-2-methylpyrimidine + 5-(2-Hydroxyethyl)-4-methylthiazole + H+ (R02133, EC 3.5.99.2). Catalysed by thiaminase (transcriptional activator TenA): tenA (MID13_17835).
  4-Amino-5-hydroxymethyl-2-methylpyrimidine => 4-Amino-2-methyl-5-(phosphooxymethyl)pyrimidine. ATP + 4-Amino-5-hydroxymethyl-2-methylpyrimidine <=> ADP + 4-Amino-2-methyl-5-(phosphooxymethyl)pyrimidine (R03471, EC 2.7.1.49). Catalysed by hydroxymethylpyrimidine/phosphomethylpyrimidine kinase: thiD.
  5-(2-Hydroxyethyl)-4-methylthiazole => 4-Methyl-5-(2-phosphooxyethyl)thiazole. ATP + 5-(2-Hydroxyethyl)-4-methylthiazole <=> ADP + 4-Methyl-5-(2-phosphooxyethyl)thiazole (R04448, EC 2.7.1.50). Catalysed by hydroxyethylthiazole kinase: thiM (MID13_17840).
  Enzyme N6-(dihydrolipoyl)lysine <=> Enzyme N6-(lipoyl)lysine. Enzyme N6-(dihydrolipoyl)lysine + NAD+ <=> Enzyme N6-(lipoyl)lysine + NADH + H+ (R07618, EC 1.8.1.4). Catalysed by dihydrolipoyl dehydrogenase: lpdA (MID13_12800), MID13_14285.
  L-Methionine => S-Adenosyl-L-methionine. Orthophosphate + Diphosphate + S-Adenosyl-L-methionine <=> ATP + L-Methionine + H2O (R00177, EC 2.5.1.6). Catalysed by S-adenosylmethionine synthetase: metK (MID13_13260).
  Cob(I)alamin => Cobamide coenzyme. ATP + Cob(I)alamin <=> Triphosphate + Cobamide coenzyme (R01492, EC 2.5.1.17). Catalysed by cob(I)alamin adenosyltransferase: cobO.
  3-(4-Hydroxyphenyl)pyruvate => Homogentisate. 3-(4-Hydroxyphenyl)pyruvate + Oxygen <=> Homogentisate + CO2 (R02521, EC 1.13.11.27). Catalysed by 4-hydroxyphenylpyruvate dioxygenase: hppD (MID13_23625).
  L-Cysteine => [Enzyme]-S-sulfanylcysteine. [Enzyme]-cysteine + L-Cysteine <=> [Enzyme]-S-sulfanylcysteine + L-Alanine (R07460, EC 2.8.1.7). Catalysed by cysteine desulfurase: MID13_02980.
  Reduced FMN => Dimethylbenzimidazole. Reduced FMN + Oxygen <=> Dimethylbenzimidazole + D-Erythrose 4-phosphate + H2O (R09083, EC 1.13.11.79). Catalysed by 5,6-dimethylbenzimidazole synthase: bluB (MID13_17510).
  7,8-Dihydrobiopterin => Tetrahydrobiopterin. Tetrahydrobiopterin + NADP+ <=> 7,8-Dihydrobiopterin + NADPH + H+ (R11765, EC 1.5.1.3). Catalysed by dihydrofolate reductase: folA.
  THF-polyglutamate <=> THF-polyglutamate. ATP + THF-polyglutamate(n) + L-Glutamate <=> ADP + Orthophosphate + THF-polyglutamate(n+1) (R04241, EC 6.3.2.17). Catalysed by dihydrofolate synthase / folylpolyglutamate synthase: folC.

## Modules complete in this genome
  Riboflavin biosynthesis, plants and bacteria, GTP => riboflavin/FMN/FAD (M00125)
  Tetrahydrofolate biosynthesis, GTP => THF (M00126)
  Thiamine biosynthesis, prokaryotes, AIR (+ DXP/tyrosine) => TMP/TPP (M00127)
  Adenine ribonucleotide biosynthesis, IMP => ADP,ATP (M00049)
  De novo pyrimidine biosynthesis, glutamine (+ PRPP) => UMP (M00051)
  Pyrimidine ribonucleotide biosynthesis, UMP => UDP/UTP,CDP/CTP (M00052)
  NAD biosynthesis, aspartate => quinolinate => NAD (M00115)
  Menaquinone biosynthesis, chorismate (+ polyprenyl-PP) => menaquinol (M00116)
  Ubiquinone biosynthesis, prokaryotes, chorismate (+ polyprenyl-PP) => ubiquinol (M00117)
  Glutathione biosynthesis, glutamate => glutathione (M00118)
  Coenzyme A biosynthesis, pantothenate => CoA (M00120)
  Heme biosynthesis, plants and bacteria, glutamate => heme (M00121)
  Cobalamin biosynthesis, cobyrinate a,c-diamide => cobalamin (M00122)
  Biotin biosynthesis, pimeloyl-ACP/CoA => biotin (M00123)
  Pyridoxal phosphate biosynthesis, erythrose-4P => pyridoxal-P (M00124)
  Lipoic acid biosynthesis, plants and bacteria, octanoyl-ACP => dihydrolipoyl-E2/H (M00881)
  Molybdenum cofactor biosynthesis, GTP => molybdenum cofactor (M00880)
